One subsystem of AGORA 1.03 Enterobacter hormaechei YT2, a genome-scale metabolic model of Enterobacter hormaechei YT2: 41 reactions and 50 genes.

1. 1-Pyrroline-4-hydroxy-2-carboxylate aminohydrolase (decyclizing)
   1-Pyrroline-4-hydroxy-2-carboxylate + H2O + H+ ⇌ 2,5-Dioxopentanoate + Ammonium  (cytosol)
   Genes: g.25881.CDS.2674

2. 5-deoxyadenosine nuclosidase
   5-Deoxyadenosine + H2O → 5-deoxyribose + Adenine  (cytosol)

3. Trans-aconitate methyltransferase, EC 2.1.1.144
   trans-Aconitate + S-Adenosyl-L-methionine → E-3-carboxy-2-pentenedioate 6-methyl ester + S-Adenosyl-L-homocysteine  (cytosol)
   Genes: g.25881.CDS.1306

4. acetylornithine transaminase, EC 2.6.1.11
   N(2)-acetyl-L-ornithine + 2-Oxoglutarate ⇌ 2-acetamido-5-oxopentanoate + L-glutamate(1-)  (cytosol)
   Genes: 1259823.3.peg.3557

5. glutamate 5-kinase, EC 2.7.2.11
   ATP + L-glutamate(1-) → ADP + L-Glutamate 5-phosphate  (cytosol)
   Genes: 1259823.3.peg.2041

6. Glutamate-5-semialdehyde dehydrogenase, reversible
   L-Glutamate 5-phosphate + H+ + NADPH ⇌ L-Glutamate 5-semialdehyde + NADP+ + phosphate  (cytosol)
   Genes: 1259823.3.peg.2040

7. ornithine transacetylase, EC 2.3.1.35
   N(2)-acetyl-L-ornithine + L-glutamate(1-) ⇌ N-acetyl-L-glutamate(2-) + Ornithine  (cytosol)
   Genes: 1259823.3.peg.4399

8. acetylglutamate kinase, EC 2.7.2.8
   N-acetyl-L-glutamate(2-) + ATP → N-acetyl-L-gamma-glutamyl phosphate(3-) + ADP  (cytosol)
   Genes: 1259823.3.peg.4401

9. putative succinylornthine synthesis (hypothetical reaction)
   Ornithine + Succinate → H2O + N2-Succinyl-L-ornithine  (cytosol)

10. Succinylornithine transaminase, EC 2.6.1.81
   2-Oxoglutarate + N2-Succinyl-L-ornithine → L-glutamate(1-) + N2-Succinyl-L-glutamate 5-semialdehyde  (cytosol)
   Genes: g.25881.CDS.3446

11. Succinylglutamic semialdehyde dehydrogenase, EC 1.2.1.71
   H2O + NAD+ + N2-Succinyl-L-glutamate 5-semialdehyde → 2 H+ + NADH + N2-Succinyl-L-glutamate  (cytosol)
   Genes: g.25881.CDS.3166

12. Succinylglutamate desuccinylase, EC 3.5.1.96
   H2O + N2-Succinyl-L-glutamate → L-glutamate(1-) + Succinate  (cytosol)
   Genes: ((g.25881.CDS.2922)) or ((g.25881.CDS.2922))

13. N-succinyl-L-ornithine transcarbamylase
   Carbamoyl phosphate + N2-Succinyl-L-ornithine → phosphate + N-succinyl-L-citrulline  (cytosol)

14. N-succinyl-L-citrulline desuccinylase (spontaneous)
   H2O + N-succinyl-L-citrulline → L-citrulline + H+ + Succinate  (cytosol)

15. Adenosylmethionine decarboxylase
   S-Adenosyl-L-methionine + H+ ⇌ S-Adenosylmethioninamine + CO2  (cytosol)
   Genes: g.25881.CDS.2471

16. allophanate hydrolase, EC 3.5.1.54
   Allophanate + H2O + 3 H+ → 2 CO2 + 2 Ammonium  (cytosol)
   Genes: (g.25881.CDS.4141) and (g.25881.CDS.4110)

17. Arginine deiminase
   L-argininium(1+) + H2O → L-citrulline + Ammonium  (cytosol)
   Genes: ((g.25881.CDS.2072)) or ((g.25881.CDS.2072))

18. arginine decarboxylase, EC 4.1.1.19
   L-argininium(1+) + H+ → agmatinium(2+) + CO2  (cytosol)
   Genes: g.25881.CDS.63

19. agmatinase, EC 3.5.3.11
   agmatinium(2+) + H2O → Putrescine + Urea  (cytosol)
   Genes: g.25881.CDS.780

20. Putrescine Transaminase, EC 2.6.1.29, 2.6.1.82
   2-Oxoglutarate + Putrescine → 4-Aminobutanal + L-glutamate(1-)  (cytosol)
   Genes: g.25881.CDS.102

21. urease, EC 3.5.1.5
   H2O + 2 H+ + Urea → CO2 + 2 Ammonium  (cytosol)
   Genes: ((g.25881.CDS.619) and (g.25881.CDS.269) and (g.25881.CDS.242)) or ((g.25881.CDS.85) and (g.25881.CDS.760) and (g.25881.CDS.529) and (g.25881.CDS.487))

22. Arginine succinyltransferase, EC 2.3.1.109
   L-argininium(1+) + Succinyl-CoA → CoA + H+ + N2-Succinyl-L-arginine  (cytosol)
   Genes: g.25881.CDS.3378

23. Succinylarginine dihydrolase, EC 3.5.3.23
   2 H2O + 2 H+ + N2-Succinyl-L-arginine → CO2 + 2 Ammonium + N2-Succinyl-L-ornithine  (cytosol)
   Genes: ((g.25881.CDS.3054)) or ((g.25881.CDS.2072))

24. Carbamate kinase, EC 2.7.2.2
   ATP + CO2 + Ammonium ⇌ ADP + Carbamoyl phosphate + 2 H+  (cytosol)
   Genes: g.25881.CDS.2696 or g.25881.CDS.148

25. N-acetylornithine carbamoyltransferase
   N(2)-acetyl-L-ornithine + Carbamoyl phosphate → N-Acetyl-L-citrulline + phosphate  (cytosol)
   Genes: 1259823.3.peg.2405 or 1259823.3.peg.2414

26. L-Erythro-4-Hydroxyglutamate:2-Oxoglutarate Aminotransferase, EC 2.6.1.23
   2-Oxoglutarate + erythro-4-hydroxy-L-glutamate(1-) → 4-hydroxy-2-oxoglutarate(2-) + L-glutamate(1-)  (cytosol)
   Genes: g.25881.CDS.2561 or g.25881.CDS.3296 or g.25881.CDS.2617 or g.25881.CDS.1445 or g.25881.CDS.979 or g.25881.CDS.1955 or g.25881.CDS.1094 or g.25881.CDS.3828

27. 2-dehydro-3-deoxy-phosphogluconate aldolase, EC 4.1.3.16, 4.1.3.42
   4-hydroxy-2-oxoglutarate(2-) ⇌ glyoxylate + pyruvate  (cytosol)
   Genes: ((g.25881.CDS.1622) and (g.25881.CDS.1622)) or ((g.25881.CDS.1622))

28. gamma-glutamyl-gamma aminobutyric acid dehydrogenase, EC 1.2.1.-
   gamma-glutamyl-gamma-butyraldehyde + H2O + NADP+ ⇌ gamma-glutamyl-gamma aminobutyric acid + 2 H+ + NADPH  (cytosol)
   Genes: g.25881.CDS.3282 or g.25881.CDS.565

29. Gamma-glutamyl-gamma aminobutyric acid dehydrogenase, NAD
   gamma-glutamyl-gamma-butyraldehyde + H2O + NAD+ ⇌ gamma-glutamyl-gamma aminobutyric acid + 2 H+ + NADH  (cytosol)
   Genes: g.25881.CDS.3282 or g.25881.CDS.565

30. methylthioadenosine nucleosidase, EC 3.2.2.16, 3.2.2.9
   5-Methylthioadenosine + H2O → 5-Methylthio-D-ribose + Adenine  (cytosol)
   Genes: (g.25881.CDS.2027) and (g.25881.CDS.2027)

31. 5-methylthioribose kinase, EC 2.7.1.100
   5-Methylthio-D-ribose + ATP → 5-Methylthio-5-deoxy-D-ribose 1-phosphate + ADP + H+  (cytosol)
   Genes: g.25881.CDS.1101

32. 5-Methylthioribose-1-Phosphate Isomerase, EC 5.3.1.23
   5-Methylthio-5-deoxy-D-ribose 1-phosphate ⇌ 5-Methylthio-5-deoxy-D-ribulose 1-phosphate  (cytosol)
   Genes: g.25881.CDS.1019

33. 5-Methylthio-5-Deoxy-D-Ribulose 1-Phosphate Dehydratase, EC 4.2.1.109
   5-Methylthio-5-deoxy-D-ribulose 1-phosphate → 2,3-diketo-5-methylthio-1-phosphopentane + H2O  (cytosol)
   Genes: g.25881.CDS.1086

34. L-ProlineNADP+ 5-oxidoreductase
   NADP+ + L-proline ⇌ 1-Pyrroline-5-carboxylate + 2 H+ + NADPH  (cytosol)
   Genes: 1259823.3.peg.1997

35. L-ProlineNAD+ 5-Oxidoreductase, EC 1.5.1.2, 1.5.99.8
   NAD+ + L-proline → 1-Pyrroline-5-carboxylate + 2 H+ + NADH  (cytosol)
   Genes: g.25881.CDS.2691

36. Proline Dehydrogenase, EC 1.5.-.-, 1.5.99.8
   FAD + L-proline → 1-Pyrroline-5-carboxylate + FADH2 + H+  (cytosol)
   Genes: g.25881.CDS.3019

37. Proline dehydrogenase (trans-4-Hydroxy-L-proline)
   trans-4-hydroxy-L-proline + FAD ⇌ L-1-Pyrroline-3-hydroxy-5-carboxylate + FADH2 + H+  (cytosol)
   Genes: g.25881.CDS.3019

38. Glutathionylspermidine amidase, EC 3.5.1.-, 3.5.1.78
   Glutathionylspermidine + H2O → Reduced glutathione + Spermidine  (cytosol)
   Genes: g.25881.CDS.896

39. Glutathionylspermidine synthetase, EC 6.3.1.8, 6.3.1.9
   ATP + Reduced glutathione + Spermidine → ADP + Glutathionylspermidine + H+ + phosphate  (cytosol)
   Genes: g.25881.CDS.896

40. Spermidine acetyltransferase, EC 2.3.1.57
   Acetyl-CoA + Spermidine → N(1)-acetylspermidinium(2+) + CoA + H+  (cytosol)
   Genes: g.25881.CDS.4451

41. Spermidine acetyltransferase (N8), EC 2.3.1.57, 2.6.1.29
   Acetyl-CoA + Spermidine → CoA + H+ + N(8)-acetylspermidinium(2+)  (cytosol)
   Genes: g.25881.CDS.4451

Genes: g.25881.CDS.2674, 1259823.3.peg.4401, 1259823.3.peg.2405, 1259823.3.peg.2414, g.25881.CDS.1306, 1259823.3.peg.3557, g.25881.CDS.2471, g.25881.CDS.780, g.25881.CDS.4141, g.25881.CDS.4110, g.25881.CDS.2072, g.25881.CDS.63, g.25881.CDS.3378, g.25881.CDS.2696, g.25881.CDS.148, g.25881.CDS.1622, g.25881.CDS.2561, g.25881.CDS.3296, g.25881.CDS.2617, g.25881.CDS.1445, g.25881.CDS.979, g.25881.CDS.1955, g.25881.CDS.1094, g.25881.CDS.3828, 1259823.3.peg.2040, g.25881.CDS.3282, g.25881.CDS.565, 1259823.3.peg.2041, g.25881.CDS.896, g.25881.CDS.1086, g.25881.CDS.2027, g.25881.CDS.1019, g.25881.CDS.1101, 1259823.3.peg.4399, 1259823.3.peg.1997, g.25881.CDS.2691, g.25881.CDS.3019, g.25881.CDS.102, g.25881.CDS.3054, g.25881.CDS.2922, g.25881.CDS.3166, g.25881.CDS.3446, g.25881.CDS.4451, g.25881.CDS.619, g.25881.CDS.269, g.25881.CDS.242, g.25881.CDS.85, g.25881.CDS.760, g.25881.CDS.529, g.25881.CDS.487

Subsystem: Arginine and proline metabolism